Vitamin B6 metabolism in Corynebacterium diphtheriae bv. mitis
Subsystem of 1806053.29 (emmamglass/PATHGENN), a genome-scale metabolic model of Corynebacterium diphtheriae bv. mitis. It holds 7 reactions and 4 genes.
The model file names no subsystems; reactions are grouped by the subsystem or pathway that their identifiers have in BiGG, VMH, KEGG or MetaCyc, so a group may be only a fragment of its pathway.
The model names genes by KEGG entries, such as rhj:HZY79_12550. These are probably homologs, not this organism's own genes.

1. NAD-dependent threonine 4-phosphate dehydrogenase, EC 1.1.1.262
   4-(Phosphonooxy)-threonine + NAD <=> 2-Amino-3-oxo-4-phosphonooxybutyrate + NADH + H+  (cytosol)
   Genes: rhj:HZY79_12550

2. rxn05116
   H+ + 2-Amino-3-oxo-4-phosphonooxybutyrate => 3-Amino-2-oxopropyl phosphate + CO2  (cytosol)
   Genes: rhj:HZY79_12550

3. O-Phospho-4-hydroxy-L-threonine phospho-lyase (adding water), EC 4.2.3.1
   H2O + 4-(Phosphonooxy)-threonine => 4-Hydroxy-L-threonine + Phosphate  (cytosol)
   Genes: cdw:CDPW8_1657

4. O-Phospho-4-hydroxy-L-threonine:2-oxoglutarate aminotransferase, EC 2.6.1.52
   4-(Phosphonooxy)-threonine + 2-Oxoglutarate <=> 2-Oxo-3-hydroxy-4-phosphobutanoate + L-Glutamate  (cytosol)
   Genes: cde:CDHC02_0722

5. Rxnbwi-11.D, EC 2.7.1.35
   Pyridoxal + ATP <=> Pyridoxal phosphate + ADP + H+  (cytosol)
   Genes: cdp:CD241_1647

6. 2.7.1.35 (Plastidal), EC 2.7.1.-
   Pyridoxol + ATP <=> Pyridoxine phosphate + ADP + H+  (cytosol)
   Genes: cdp:CD241_1647

7. 2.7.1.35 (Plastidal)
   PM + ATP <=> Pyridoxamine phosphate + ADP + H+  (cytosol)
   Genes: cdp:CD241_1647